Arginine and proline metabolism in Clostridium celatum (metagenomic species pangenome msp_1351)
Subsystem of Gut microbiome atlas model msp_1351, a genome-scale metabolic model of Clostridium celatum (metagenomic species pangenome msp_1351). It holds 22 reactions.
The model file names no subsystems; reactions are grouped by the subsystem or pathway that their identifiers have in BiGG, VMH, KEGG or MetaCyc, so a group may be only a fragment of its pathway.

1. L-Arginine amidinohydrolase (rxn00394), EC 3.5.3.1
   H2O + L-Arginine => Ornithine + Urea  (cytosol)

2. L-Ornithine carboxy-lyase (rxn00470), EC 4.1.1.17
   Ornithine + H+ => CO2 + Putrescine  (cytosol)

3. putrescine:2-oxoglutarate aminotransferase (rxn00856), EC 2.6.1.29, 2.6.1.82
   2-Oxoglutarate + Putrescine <=> L-Glutamate + 4-Aminobutanal  (cytosol)

4. Acetyl-CoA:L-glutamate N-acetyltransferase (rxn00192), EC 2.3.1.1
   Acetyl-CoA + L-Glutamate => CoA + H+ + N-Acetyl-L-glutamate  (cytosol)

5. N2-Acetyl-L-ornithine:L-glutamate N-acetyltransferase (rxn01636), EC 2.3.1.35
   L-Glutamate + N-Acetylornithine <=> Ornithine + N-Acetyl-L-glutamate  (cytosol)

6. Carbamoyl-phosphate:L-ornithine carbamoyltransferase (rxn01019), EC 2.1.3.3
   Ornithine + Carbamoylphosphate => Phosphate + 2 H+ + Citrulline  (cytosol)

7. ATP:N-acetyl-L-glutamate 5-phosphotransferase (rxn01917), EC 2.7.2.8
   ATP + H+ + N-Acetyl-L-glutamate <=> ADP + n-acetylglutamyl-phosphate  (cytosol)

8. N2-Acetyl-L-ornithine:2-oxoglutarate aminotransferase (rxn01637), EC 2.6.1.11
   2-Oxoglutarate + N-Acetylornithine <=> L-Glutamate + 2-Acetamido-5-oxopentanoate  (cytosol)

9. 4-Aminobutyraldehyde:NAD+ oxidoreductase (rxn01459), EC 1.2.1.3
   H2O + NADP + 4-Aminobutanal => NADPH + 2 H+ + GABA  (cytosol)

10. 4-aminobutanal:NAD+ 1-oxidoreductase (rxn01851), EC 1.2.1.19, 1.2.1.3
   H2O + NAD + 4-Aminobutanal => NADH + 2 H+ + GABA  (cytosol)

11. L-Arginine carboxy-lyase (rxn00405), EC 4.1.1.19
   L-Arginine + H+ => CO2 + Agmatine  (cytosol)

12. Agmatine amidinohydrolase (rxn00858), EC 3.5.3.11
   H2O + Agmatine => Urea + Putrescine  (cytosol)

13. Agmatine iminohydrolase (rxn01029), EC 3.5.3.12
   H2O + Agmatine => NH3 + N-Carbamoylputrescine  (cytosol)

14. N2-Acetyl-L-ornithine amidohydrolase (rxn00469), EC 3.5.1.14, 3.5.1.16
   H2O + N-Acetylornithine => Acetate + Ornithine  (cytosol)

15. L-Proline:NAD+ 5-oxidoreductase (rxn00929), EC 1.5.1.2
   NAD + L-Proline <=> NADH + H+ + 1-Pyrroline-5-carboxylate  (cytosol)

16. L-Proline:NADP+ 5-oxidoreductase (rxn00931), EC 1.5.1.2
   NADP + L-Proline <=> NADPH + H+ + 1-Pyrroline-5-carboxylate  (cytosol)

17. trans-4-Hydroxy-L-proline:NAD+ 5-oxidoreductase (rxn02356), EC 1.5.1.2, 1.5.1.12
   NAD + trans-4-Hydroxy-L-proline <=> NADH + H+ + 3-Hydroxy-L-1-pyrroline-5-carboxylate  (cytosol)

18. trans-4-Hydroxy-L-proline:NADP+ 5-oxidoreductase (rxn02358), EC 1.5.1.2, 1.5.1.12
   NADP + trans-4-Hydroxy-L-proline <=> NADPH + H+ + 3-Hydroxy-L-1-pyrroline-5-carboxylate  (cytosol)

19. L-Glutamate-5-semialdehyde:NADP+ 5-oxidoreductase (phosphorylationg) (rxn02373), EC 1.2.1.41
   NADP + Phosphate + L-Glutamate5-semialdehyde <=> NADPH + L-Glutamyl 5-phosphate  (cytosol)

20. N4-Acetylaminobutanal:NAD+ oxidoreductase (rxn03423), EC 1.2.1.3
   H2O + NAD + N4-Acetylaminobutanal => NADH + 2 H+ + 4-Acetamidobutanoate  (cytosol)

21. carbamoyl-phosphate:N2-acetyl-L-ornithine carbamoyltransferase (rxn05012), EC 2.1.3.9
   Carbamoylphosphate + N-Acetylornithine => Phosphate + 2 H+ + N-Acetyl-L-citrulline  (cytosol)

22. rxn05124, EC 1.4.3.-
   H2O + O2 + gamma-L-Glutamylputrescine => NH3 + H2O2 + gamma-glutamyl-gamma-butyraldehyde  (cytosol)